N-glycan metabolism in Homo sapiens
Subsystem of blankName (saracardoso/Metabolic_Models), a genome-scale metabolic model of Homo sapiens. It holds 84 reactions and 69 genes.

reaction | equation | compartment | EC | gene rule | PMID
MAR07274 | dolichyl-phosphate-D-mannose + G00006 → dolichyl-phosphate + G10595 + H+ | endoplasmic reticulum | 2.4.1.258 | ALG3 | -
MAR07261 | dolichyl-phosphate + H2O → dolichol + Pi | endoplasmic reticulum | 2.4.1.256 | ALG10 | - Closed in the default model.
Dolichol Diffusion, Human (Uterus) | dolichol [endoplasmic reticulum] → dolichol [cytosol] | several | 3.6.1.43 | - | - Closed in the default model.
MAR07263 | CTP + dolichol → CDP + dolichyl-phosphate + H+ | cytosol | 2.7.1.108 | DOLK | - Closed in the default model.
MAR07264 | dolichyl-phosphate + UDP-N-acetylglucosamine → N-acetyl-D-glucosaminyldiphosphodolichol + UMP | cytosol | 2.7.8.15 | DPAGT1 | -
MAR07265 | N-acetyl-D-glucosaminyldiphosphodolichol + UDP-N-acetylglucosamine → H+ + N,N-chitobiosyldiphosphodolichol + UDP | cytosol | 2.4.1.141 | ALG13 or ALG14 | -
MAR07266 | GDP-mannose + N,N-chitobiosyldiphosphodolichol → beta-D-mannosyldiacetylchitobiosyldiphosphodolichol + GDP + H+ | cytosol | 2.4.1.142 | ALG1 | -
MAR07267 | beta-D-mannosyldiacetylchitobiosyldiphosphodolichol + GDP-mannose → alpha-D-mannosyl-beta-D-mannosyl-diacetylchitobiosyldiphosphodolichol + GDP + H+ | cytosol | 2.4.1.132 | ALG2 | -
MAR07268 | alpha-D-mannosyl-beta-D-mannosyl-diacetylchitobiosyldiphosphodolichol + GDP-mannose → G00005 + GDP + H+ | cytosol | 2.4.1.257 | ALG2 | -
MAR07269 | G00005 + GDP-mannose → G10526 + GDP + H+ | cytosol | 2.4.1.131 | ALG11 | -
MAR07270 | G10526 + GDP-mannose → G00006 + GDP + H+ | cytosol | 2.4.1.131 | ALG11 | -
MAR07271 | dolichyl-phosphate + GDP-mannose → dolichyl-phosphate-D-mannose + GDP | cytosol | 2.4.1.83 | (DPM1 and DPM2 and DPM3) or ALG12 | -
UDPglucose:Dolichyl-Phosphate Beta-D-Glucosyltransferase (Liver) | dolichyl-phosphate + UDP-glucose → UDP + dolichyl-D-glucosyl-phosphate | cytosol | 2.4.1.117 | ALG5 | 8280060
Dolichyl Beta-D-Glucosyl Phosphate Flippase (Liver) | dolichyl-D-glucosyl-phosphate [cytosol] → dolichyl-D-glucosyl-phosphate [endoplasmic reticulum] | several | - | - | 12137737
MAR07279 | dolichyl-D-glucosyl-phosphate + G00007 → dolichyl-phosphate + G10598 + H+ | endoplasmic reticulum | 2.4.1.267 | ALG6 | -
MAR07278 | dolichyl-phosphate + UDP-glucose → dolichyl-D-glucosyl-phosphate + UDP | endoplasmic reticulum | 2.4.1.117 | ALG5 | -
MAR07280 | dolichyl-D-glucosyl-phosphate + G10598 → dolichyl-phosphate + G10599 + H+ | endoplasmic reticulum | 2.4.1.265 | ALG8 | -
MAR07281 | dolichyl-D-glucosyl-phosphate + G10599 → (Glc)3 (GlcNAc)2 (Man)9 (PP-Dol)1 + dolichyl-phosphate + H+ | endoplasmic reticulum | 2.4.1.256 | ALG10 or ALG10B or ALG8 | -
MAR07285 | (Glc)3 (GlcNAc)2 (Man)9 (PP-Dol)1 + [protein]-L-asparagine → (alpha-D-Glucosyl)3-(alpha-D-mannosyl)8-beta-D-mannosyl-diacetylchitobiosyl-L-asparagine (protein) + dolichyl-diphosphate + H+ | endoplasmic reticulum | 2.4.99.18 | (RPN2 and DAD1 and STT3A and RPN1 and DDOST) or (TUSC3 and RPN2 and DAD1 and STT3B and RPN1 and DDOST) | -
MAR07286 | (alpha-D-Glucosyl)3-(alpha-D-mannosyl)8-beta-D-mannosyl-diacetylchitobiosyl-L-asparagine (protein) + H2O → (alpha-D-Glucosyl)2-(alpha-D-mannosyl)8-beta-D-mannosyl-diacetylchitobiosyl-L-asparagine (protein) + glucose | endoplasmic reticulum | 3.2.1.106 | MOGS | -
MAR07287 | (alpha-D-Glucosyl)2-(alpha-D-mannosyl)8-beta-D-mannosyl-diacetylchitobiosyl-L-asparagine (protein) + H2O → (alpha-D-Glucosyl)-(alpha-D-mannosyl)8-beta-D-mannosyl-diacetylchitobiosyl-L-asparagine (protein) + glucose | endoplasmic reticulum | 3.2.1.84 | GANAB | -
MAR07288 | (alpha-D-Glucosyl)-(alpha-D-mannosyl)8-beta-D-mannosyl-diacetylchitobiosyl-L-asparagine (protein) + H2O → glucosyl-(alpha-D-mannosyl)7-beta-D-mannosyl-diacetylchitobiosyl-L-asparagine, isoform C (protein) + mannose | endoplasmic reticulum | - | - | -
MAR07291 | glucosyl-(alpha-D-mannosyl)7-beta-D-mannosyl-diacetylchitobiosyl-L-asparagine, isoform C (protein) + H2O → glucosyl-(alpha-D-mannosyl)6-beta-D-mannosyl-diacetylchitobiosyl-L-asparagine (protein) + mannose | endoplasmic reticulum | 3.2.1.113 | MAN1A1 or MAN1C1 or MAN1B1 or MAN1A2 | -
MAR07289 | (alpha-D-Glucosyl)-(alpha-D-mannosyl)8-beta-D-mannosyl-diacetylchitobiosyl-L-asparagine (protein) + H2O → glucosyl-(alpha-D-mannosyl)7-beta-D-mannosyl-diacetylchitobiosyl-L-asparagine, isoform B (protein) + mannose | endoplasmic reticulum | 3.2.1.113 | MAN1A1 or MAN1C1 or MAN1B1 or MAN1A2 | -
MAR07292 | glucosyl-(alpha-D-mannosyl)7-beta-D-mannosyl-diacetylchitobiosyl-L-asparagine, isoform B (protein) + H2O → glucosyl-(alpha-D-mannosyl)6-beta-D-mannosyl-diacetylchitobiosyl-L-asparagine (protein) + mannose | endoplasmic reticulum | - | - | - Closed in the default model.
MAR07290 | (alpha-D-Glucosyl)-(alpha-D-mannosyl)8-beta-D-mannosyl-diacetylchitobiosyl-L-asparagine (protein) + H2O → (alpha-D-mannosyl)8-beta-D-mannosyl-diacetylchitobiosyl-L-asparagine (protein) + glucose | endoplasmic reticulum | - | - | -
MAR07293 | (alpha-D-mannosyl)8-beta-D-mannosyl-diacetylchitobiosyl-L-asparagine (protein) + H2O → (alpha-D-mannosyl)7-beta-D-mannosyl-diacetylchitobiosyl-L-asparagine, isoform B (protein) + mannose | endoplasmic reticulum | 3.2.1.113 | MAN1A1 or MAN1C1 or MAN1B1 or MAN1A2 | -
MAR08691 | dolichyl-diphosphate + H2O → dolichyl-phosphate + H+ + Pi | endoplasmic reticulum | - | DOLPP1 | -
MAR08692 | dolichyl-D-glucosyl-phosphate + H2O → dolichyl-phosphate + glucose + H+ | endoplasmic reticulum | - | - | - Closed in the default model.
MAR07275 | dolichyl-phosphate-D-mannose + G10595 → dolichyl-phosphate + G10596 + H+ | endoplasmic reticulum | 2.4.1.259 | (DPM1 and DPM2 and DPM3) or ALG9 | -
MAR07276 | dolichyl-phosphate-D-mannose + G10596 → dolichyl-phosphate + G10597 + H+ | endoplasmic reticulum | 2.4.1.260 | ALG12 or ALG3 | -
MAR07277 | dolichyl-phosphate-D-mannose + G10597 → dolichyl-phosphate + G00007 + H+ | endoplasmic reticulum | 2.4.1.261 | ALG9 | -
MAR07301 | (alpha-D-Glucosyl)3-(alpha-D-mannosyl)8-beta-D-mannosyl-diacetylchitobiosyl-L-asparagine (protein) + 4 H2O → (alpha-D-mannosyl)7-beta-D-mannosyl-diacetylchitobiosyl-L-asparagine, isoform A (protein) + 3 glucose + mannose | Golgi apparatus | - | - | - Closed in the default model.
MAR07310 | (alpha-D-mannosyl)7-beta-D-mannosyl-diacetylchitobiosyl-L-asparagine, isoform A (protein) + H2O → (alpha-D-mannosyl)6-beta-D-mannosyl-diacetylchitobiosyl-L-asparagine (protein) (A) + mannose | Golgi apparatus | 3.2.1.113 | MAN1A1 or MAN1C1 or MAN1B1 or MAN1A2 | -
MAR07315 | (alpha-D-mannosyl)6-beta-D-mannosyl-diacetylchitobiosyl-L-asparagine (protein) (A) + H2O → (alpha-D-mannosyl)5-beta-D-mannosyl-diacetylchitobiosyl-L-asparagine (protein) (C) + mannose | Golgi apparatus | 3.2.1.113 | MAN1A1 or MAN1C1 or MAN1B1 or MAN1A2 | -
MAR07320 | (alpha-D-mannosyl)5-beta-D-mannosyl-diacetylchitobiosyl-L-asparagine (protein) (C) + H2O → (alpha-D-mannosyl)4-beta-D-mannosyl-diacetylchitobiosyl-L-asparagine (protein) + mannose | Golgi apparatus | 3.2.1.113 | MAN1A1 or MAN1C1 or MAN1B1 or MAN1A2 | -
MAR07323 | (alpha-D-mannosyl)4-beta-D-mannosyl-diacetylchitobiosyl-L-asparagine (protein) + UDP-N-acetylglucosamine → H+ + nm4masn + UDP | Golgi apparatus | 2.4.1.101 | MGAT1 | -
MAR07324 | 2 H2O + nm4masn → 2 mannose + nm2masn | Golgi apparatus | 3.2.1.114 | MAN2A1 or MAN2A2 | -
MAR07325 | nm2masn + UDP-N-acetylglucosamine → H+ + n2m2masn + UDP | Golgi apparatus | 2.4.1.143 | MGAT2 | -
MAR07326 | n2m2masn + UDP-N-acetylglucosamine → H+ + n2m2nmasn + UDP | Golgi apparatus | 2.4.1.144 | MGAT3 | -
MAR07327 | n2m2masn + UDP-N-acetylglucosamine → G00020 + H+ + UDP | Golgi apparatus | 2.4.1.145 | MGAT4A or MGAT4B or MGAT4C | -
MAR07328 | G00020 + UDP-N-acetylglucosamine → G00021 + H+ + UDP | Golgi apparatus | 2.4.1.155 | MGAT5 | -
MAR07329 | G00021 + UDP-N-acetylglucosamine → G00022 + H+ + UDP | Golgi apparatus | 2.4.1.201 | MGAT4C | 10570912
MAR07332 | GDP-L-fucose + n2m2masn → fn2m2masn + GDP + H+ | Golgi apparatus | 2.4.1.68 | FUT8 | -
MAR07333 | fn2m2masn + 2 UDP-galactose → 2 H+ + l2fn2m2masn + 2 UDP | Golgi apparatus | 2.4.1.38 | B4GALT1 or B4GALT2 or B4GALT5 or B4GALT3 | -
MAR07334 | 2 CMP-N-acetylneuraminate + l2fn2m2masn → 2 CMP + 2 H+ + PA6 | Golgi apparatus | 2.4.99.1 | ST6GAL1 or ST6GAL2 | -
MAR08693 | n2m2masn + UDP-N-acetylglucosamine → H+ + n3m2masn + UDP | Golgi apparatus | 2.4.1.145 | MGAT4A or MGAT4B or MGAT4C | -
MAR08694 | n3m2masn + UDP-N-acetylglucosamine → H+ + n4m2masn + UDP | Golgi apparatus | 2.4.1.155 | MGAT5 | -
MAR08695 | n4m2masn + UDP-N-acetylglucosamine → H+ + n5m2masn + UDP | Golgi apparatus | - | - | -
MAR07313 | (alpha-D-mannosyl)7-beta-D-mannosyl-diacetylchitobiosyl-L-asparagine, isoform A (protein) + H2O → (alpha-D-mannosyl)6-beta-D-mannosyl-diacetylchitobiosyl-L-asparagine (protein) (C) + mannose | Golgi apparatus | 3.2.1.113 | MAN1A1 or MAN1C1 or MAN1B1 or MAN1A2 | -
MAR07319 | (alpha-D-mannosyl)6-beta-D-mannosyl-diacetylchitobiosyl-L-asparagine (protein) (C) + H2O → (alpha-D-mannosyl)5-beta-D-mannosyl-diacetylchitobiosyl-L-asparagine (protein) (C) + mannose | Golgi apparatus | 3.2.1.113 | MAN1A1 or MAN1C1 or MAN1B1 or MAN1A2 | -
MAR07302 | (alpha-D-Glucosyl)2-(alpha-D-mannosyl)8-beta-D-mannosyl-diacetylchitobiosyl-L-asparagine (protein) + 3 H2O → (alpha-D-mannosyl)7-beta-D-mannosyl-diacetylchitobiosyl-L-asparagine, isoform A (protein) + 2 glucose + mannose | Golgi apparatus | - | - | - Closed in the default model.
MAR07303 | (alpha-D-Glucosyl)-(alpha-D-mannosyl)8-beta-D-mannosyl-diacetylchitobiosyl-L-asparagine (protein) + 2 H2O → (alpha-D-mannosyl)7-beta-D-mannosyl-diacetylchitobiosyl-L-asparagine, isoform A (protein) + glucose + mannose | Golgi apparatus | - | - | - Closed in the default model.
MAR07304 | glucosyl-(alpha-D-mannosyl)7-beta-D-mannosyl-diacetylchitobiosyl-L-asparagine, isoform C (protein) + 2 H2O → (alpha-D-mannosyl)6-beta-D-mannosyl-diacetylchitobiosyl-L-asparagine (protein) (C) + glucose + mannose | Golgi apparatus | - | - | - Closed in the default model.
MAR07305 | glucosyl-(alpha-D-mannosyl)7-beta-D-mannosyl-diacetylchitobiosyl-L-asparagine, isoform B (protein) + 2 H2O → (alpha-D-mannosyl)6-beta-D-mannosyl-diacetylchitobiosyl-L-asparagine (protein) (B2) + glucose + mannose | Golgi apparatus | - | - | -
MAR07317 | (alpha-D-mannosyl)6-beta-D-mannosyl-diacetylchitobiosyl-L-asparagine (protein) (B2) + H2O → (alpha-D-mannosyl)5-beta-D-mannosyl-diacetylchitobiosyl-L-asparagine (protein) (B1) + mannose | Golgi apparatus | 3.2.1.113 | MAN1A1 or MAN1C1 or MAN1B1 or MAN1A2 | -
MAR07321 | (alpha-D-mannosyl)5-beta-D-mannosyl-diacetylchitobiosyl-L-asparagine (protein) (B1) + H2O → (alpha-D-mannosyl)4-beta-D-mannosyl-diacetylchitobiosyl-L-asparagine (protein) + mannose | Golgi apparatus | 3.2.1.113 | MAN1A1 or MAN1C1 or MAN1B1 or MAN1A2 | -
MAR07318 | (alpha-D-mannosyl)6-beta-D-mannosyl-diacetylchitobiosyl-L-asparagine (protein) (B2) + H2O → (alpha-D-mannosyl)5-beta-D-mannosyl-diacetylchitobiosyl-L-asparagine (protein) (B2) + mannose | Golgi apparatus | 3.2.1.113 | MAN1A1 or MAN1C1 or MAN1B1 or MAN1A2 | -
MAR07322 | (alpha-D-mannosyl)5-beta-D-mannosyl-diacetylchitobiosyl-L-asparagine (protein) (B2) + H2O → (alpha-D-mannosyl)4-beta-D-mannosyl-diacetylchitobiosyl-L-asparagine (protein) + mannose | Golgi apparatus | 3.2.1.113 | MAN1A1 or MAN1C1 or MAN1B1 or MAN1A2 | -
MAR07306 | glucosyl-(alpha-D-mannosyl)6-beta-D-mannosyl-diacetylchitobiosyl-L-asparagine (protein) + 2 H2O → (alpha-D-mannosyl)5-beta-D-mannosyl-diacetylchitobiosyl-L-asparagine (protein) (B1) + glucose + mannose | Golgi apparatus | - | - | -
MAR07308 | (alpha-D-mannosyl)8-beta-D-mannosyl-diacetylchitobiosyl-L-asparagine (protein) + H2O → (alpha-D-mannosyl)7-beta-D-mannosyl-diacetylchitobiosyl-L-asparagine, isoform A (protein) + mannose | Golgi apparatus | 3.2.1.113 | MAN1A1 or MAN1C1 or MAN1B1 or MAN1A2 | -
MAR07309 | (alpha-D-mannosyl)8-beta-D-mannosyl-diacetylchitobiosyl-L-asparagine (protein) + H2O → (alpha-D-mannosyl)7-beta-D-mannosyl-diacetylchitobiosyl-L-asparagine, isoform C (protein) + mannose | Golgi apparatus | 3.2.1.113 | MAN1A1 or MAN1C1 or MAN1B1 or MAN1A2 | -
MAR07314 | (alpha-D-mannosyl)7-beta-D-mannosyl-diacetylchitobiosyl-L-asparagine, isoform C (protein) + H2O → (alpha-D-mannosyl)6-beta-D-mannosyl-diacetylchitobiosyl-L-asparagine (protein) (C) + mannose | Golgi apparatus | 3.2.1.113 | MAN1A1 or MAN1C1 or MAN1B1 or MAN1A2 | -
MAR07311 | (alpha-D-mannosyl)7-beta-D-mannosyl-diacetylchitobiosyl-L-asparagine, isoform B (protein) + H2O → (alpha-D-mannosyl)6-beta-D-mannosyl-diacetylchitobiosyl-L-asparagine (protein) (B1) + mannose | Golgi apparatus | 3.2.1.113 | MAN1A1 or MAN1C1 or MAN1B1 or MAN1A2 | -
MAR07316 | (alpha-D-mannosyl)6-beta-D-mannosyl-diacetylchitobiosyl-L-asparagine (protein) (B1) + H2O → (alpha-D-mannosyl)5-beta-D-mannosyl-diacetylchitobiosyl-L-asparagine (protein) (B1) + mannose | Golgi apparatus | 3.2.1.113 | MAN1A1 or MAN1C1 or MAN1B1 or MAN1A2 | -
MAR07312 | (alpha-D-mannosyl)7-beta-D-mannosyl-diacetylchitobiosyl-L-asparagine, isoform B (protein) + H2O → (alpha-D-mannosyl)6-beta-D-mannosyl-diacetylchitobiosyl-L-asparagine (protein) (B2) + mannose | Golgi apparatus | 3.2.1.113 | MAN1A1 or MAN1C1 or MAN1B1 or MAN1A2 | -
MAR07580 | H2O + PA6 → 6-deoxy-L-galactose + de-Fuc form of PA6 | extracellular | 3.2.1.51 | FUCA2 or FUCA1 | -
MAR07582 | H2O + PA6 → 6-deoxy-L-galactose + de-Fuc form of PA6 | lysosome | 3.2.1.51 | FUCA2 or FUCA1 | -
MAR07574 | de-Fuc form of PA6 + H2O → [protein]-L-asparagine + de-Fuc form of PA6 (wo peptide linkage) | lysosome | 3.5.1.26 | AGA | -
MAR07575 | de-Fuc form of PA6 (wo peptide linkage) + H2O → de-Fuc, GlcNAc removed PA6 (wo peptide linkage) + N-acetylglucosamine | lysosome | 3.2.1.96 | ENGASE | -
MAR07576 | de-Fuc, GlcNAc removed PA6 (wo peptide linkage) + 2 H2O → l2n2m2mn + 2 N-acetylneuraminate | lysosome | 3.4.16.5, 3.2.1.18, 3.2.1.23 | CTSA or NEU2 or NEU3 or GLB1 or NEU4 or NEU1 | -
MAR07577 | 2 H2O + l2n2m2mn → 2 galactose + n2m2mn | lysosome | 3.1.6.4, 3.2.1.18, 3.2.1.23, 3.4.16.5 | CTSA and GALNS and GLB1 and NEU1 | -
MAR07578 | 2 H2O + n2m2mn → (alpha-D-mannosyl)2-beta-D-mannosyl-N-acetylglucosamine + 2 N-acetylglucosamine | lysosome | 3.2.1.52 | HEXB or HEXD or HEXA | -
MAR07428 | (alpha-D-mannosyl)2-beta-D-mannosyl-N-acetylglucosamine + 2 H2O → beta-1,4-mannose-N-acetylglucosamine + 2 mannose | lysosome | 3.2.1.24 | MAN2B2 or MAN2B1 or MAN2C1 | -
MAR07429 | beta-1,4-mannose-N-acetylglucosamine + H2O → mannose + N-acetylglucosamine | lysosome | 3.2.1.25 | MANBA | -
MAR07585 | H2O + n2m2nmasn → [protein]-L-asparagine + n2m2nm | lysosome | 3.5.1.26 | AGA | -
MAR07586 | H2O + n2m2nm → n2m2nmn + N-acetylglucosamine | lysosome | - | ENGASE | -
MAR07587 | 3 H2O + n2m2nmn → (alpha-D-mannosyl)2-beta-D-mannosyl-N-acetylglucosamine + 3 N-acetylglucosamine | lysosome | 3.2.1.52 | HEXB or HEXD or HEXA | -
MAR01532 | PPi + trans,trans,cis-geranyl-geranyl-pp ⇌ dimethylallyl-PP + farnesyl-PP | cytosol | 2.5.1.10 | GGPS1 or FDPS | 9741684, 9054372
Farnesyltranstransferase (Trans, Trans, Cis-Geranylgeranyl Diphosphate-Generating) | farnesyl-PP + isopentenyl-pPP → PPi + trans,trans,cis-geranyl-geranyl-pp | cytosol | 6.3.2.17 | - | - Closed in the default model.
MAR07254 | 16 isopentenyl-pPP + trans,trans,cis-geranyl-geranyl-pp → dehydrodolichol-diphosphate + 16 PPi | cytosol | 2.5.1.87 | DHDDS | -
MAR07258 | dehydrodolichol-diphosphate + H2O → dehydrodolichol-phosphate + H+ + Pi | cytosol | - | - | -
MAR07259 | dehydrodolichol-phosphate + H2O → dehydrodolichol + Pi | cytosol | - | - | -
MAR07260 | dehydrodolichol + H+ + NADPH → dolichol + NADP+ | cytosol | - | - | -

Genes: GGPS1, FDPS, DHDDS, ALG10, DOLK, DPAGT1, ALG13, ALG14, ALG1, ALG2, ALG11, DPM1, DPM2, DPM3, ALG12, ALG3, ALG9, ALG5, ALG6, ALG8, ALG10B, RPN2, DAD1, STT3A, RPN1, DDOST, TUSC3, STT3B, MOGS, GANAB, MAN1A1, MAN1C1, MAN1B1, MAN1A2, MGAT1, MAN2A1, MAN2A2, MGAT2, MGAT3, MGAT4A, MGAT4B, MGAT4C, MGAT5, FUT8, B4GALT1, B4GALT2, B4GALT5, B4GALT3, ST6GAL1, ST6GAL2, MAN2B2, MAN2B1, MAN2C1, MANBA, AGA, ENGASE, CTSA, NEU2, NEU3, GLB1, NEU4, NEU1, GALNS, HEXB, HEXD, HEXA, FUCA2, FUCA1, DOLPP1